Cardiolipin Biosynthesis CL(16:0/16:0/19:0/i-20:0) (SMP0301408)

Organism: Mus musculus
Category: Metabolite Pathway / Metabolic

Reactions among these elements
1. Dihydroxyacetone phosphate + NADH => Glycerol 3-phosphate + NAD; enzyme: Glycerol-3-phosphate dehydrogenase [NAD(+)], cytoplasmic (Gpd1)

Proteins
Glycerol-3-phosphate dehydrogenase [NAD(+)], cytoplasmic (Gpd1, P13707); Glycerol-3-phosphate dehydrogenase [NAD(+)], cytoplasmic (Gpd1, Q5DTS5); 1-Acyl-sn-glycerol-3-phosphate acyltransferase epsilon (Agpat5, Q9D1E8); 1-acyl-sn-glycerol-3-phosphate acyltransferase epsilon (Agpat5, Q8CGN6); Phosphatidate cytidylyltransferase 2 (Cds2, Q99L43); Phosphatidate cytidylyltransferase 2 (Cds2, Q6NSU1); CDP-diacylglycerol--glycerol-3-phosphate 3-phosphatidyltransferase, mitochondrial (Pgs1, Q8BHF7); CDP-diacylglycerol--glycerol-3-phosphate 3-phosphatidyltransferase, mitochondrial (Pgs1, Q8R4R7); Phosphatidylglycerophosphatase and protein-tyrosine phosphatase 1 (Ptpmt1, Q66GT5); Phosphatidylglycerophosphatase and protein-tyrosine phosphatase 1 (Ptpmt1, Q9D622); Glycerol-3-phosphate acyltransferase; Cardiolipin synthase

Genes in the diagram
Gpam, Crls1

Metabolites
CDP-DG(14:0/14:0); CDP-DG(16:0/14:0); Coenzyme A; Cytidine monophosphate; Cytidine triphosphate; Dihydroxyacetone phosphate; Glycerol 3-phosphate; Hydrogen Ion; LysoPA(16:0/0:0); NAD; NADH; Oleoyl-CoA; PA(16:0/14:0); PG(16:0/16:0); PGP(16:0/14:0); Phosphate; Pyrophosphate; Tetradecanoyl-CoA ; Water

Summary
Cardiolipin (CL) is an important component of the inner mitochondrial membrane where it constitutes about 20% of the total lipid composition. It is essential for the optimal function of numerous enzymes that are involved in mitochondrial energy metabolism (Wikipedia). Cardiolipin biosynthesis occurs mainly in the mitochondria, but there also exists an alternative synthesis route for CDP-diacylglycerol that takes place in the endoplasmic reticulum. This second route may supplement this pathway. All membrane-localized enzymes are coloured dark green in the image. First, dihydroxyacetone phosphate (or glycerone phosphate) from glycolysis is used by the cytosolic enzyme glycerol-3-phosphate dehydrogenase [NAD(+)] to synthesize sn-glycerol 3-phosphate. Second, the mitochondrial outer membrane enzyme glycerol-3-phosphate acyltransferase esterifies an acyl-group to the sn-1 position of sn-glycerol 3-phosphate to form 1-acyl-sn-glycerol 3-phosphate (lysophosphatidic acid or LPA). Third, the enzyme 1-acyl-sn-glycerol-3-phosphate acyltransferase converts LPA into phosphatidic acid (PA or 1,2-diacyl-sn-glycerol 3-phosphate) by esterifying an acyl-group to the sn-2 position of the glycerol backbone. PA is then transferred to the inner mitochondrial membrane to continue cardiolipin synthesis. Fourth, magnesium-dependent phosphatidate cytidylyltransferase catalyzes the conversion of PA into CDP-diacylglycerol. Fifth, CDP-diacylglycerol--glycerol-3-phosphate 3-phosphatidyltransferase synthesizes phosphatidylglycerophosphate (PGP). Sixth, phosphatidylglycerophosphatase and protein-tyrosine phosphatase dephosphorylates PGP to form phosphatidylglycerol (PG). Last, cardiolipin synthase catalyzes the synthesis of cardiolipin by transferring a phosphatidyl group from a second CDP-diacylglycerol to PG. It requires a divalent metal cation cofactor.

References
PMID 3027100, PMID 3755721, PMID 3015943, PMID 1721057, PMID 16682971, PMID 16141072